Alternate Carbon in Pseudomonas putida KT2440
Subsystem of m9-EX_cit_e:7.44Context_Model (extrevaro/e-merlin), a genome-scale metabolic model of Pseudomonas putida KT2440. It holds 4 reactions and 3 genes.
The model file names no subsystems; reactions are grouped by the subsystem or pathway that their identifiers have in BiGG, VMH, KEGG or MetaCyc, so a group may be only a fragment of its pathway.

1. Trans-aconitate methyltransferase, EC 2.1.1.144
   Trans-Aconitate + S-Adenosyl-L-methionine → E-3-carboxy-2-pentenedioate 6-methyl ester + S-Adenosyl-L-homocysteine  (cytosol)
   Genes: PP_2545

2. 1,3-propanediol dehydrogenase
   H+ + L-Lactaldehyde + NADPH ⇌ 1,3-Propanediol + NADP+  (cytosol)
   Genes: PP_2492

3. Aldehyde dehydrogenase (propanal, NADP)
   H2O + NADP+ + Propanal → 2 H+ + NADPH + Propionate (n-C3:0)  (cytosol)
   Genes: PP_2492

4. Ring 1 2 epoxyphenylacetyl CoA thioesterase
   H2O + Ring 1,2-epoxyphenylacetyl-CoA → CoA + Ring 1 2 epoxyphenylacetate  (cytosol)
   Genes: PP_3285

Genes: PP_2545, PP_2492, PP_3285